lipid remodeling, cold stress in Arabidopsis thaliana (part 3 of 3)
Subsystem of Model Exported from COBRA Toolbox (emilpaulitz/PCM), a genome-scale metabolic model of Arabidopsis thaliana. It holds 264 reactions and 4 genes.

180. phytyl ester synthase, EC 2.3.1.-
   [FA0706] 16:0-acp [Hexadecanoyl-[acyl-carrier-protein]] [chloroplast] + [GL0201] DG(18:2(9Z,12Z)/16:2(7Z,10Z)), prokaryotic [chloroplastMembrane] -> holo-[acyl-carrier-protein] [chloroplast] + [GL0301] TG(18:2(9Z,12Z)/16:2(7Z,10Z)/16:0) [plastoglobuli]
   Genes: PES1 or PES2

181. phytyl ester synthase, EC 2.3.1.-
   [FA0705] CoA 18:2(9Z,12Z) [Linoleoyl-CoA] [chloroplastMembrane] + [GL0201] DG(18:2(9Z,12Z)/16:2(7Z,10Z)), prokaryotic [chloroplastMembrane] -> CoA [chloroplast] + [GL0301] TG(16:2(7Z,10Z)_18:2(9Z,12Z)_18:2(9Z,12Z)) [plastoglobuli]
   Genes: PES1 or PES2

182. phytyl ester synthase, EC 2.3.1.-
   [FA0705] CoA 18:3(9Z,12Z,15Z) [Linolenoyl-CoA] [chloroplastMembrane] + [GL0201] DG(18:2(9Z,12Z)/16:2(7Z,10Z)), prokaryotic [chloroplastMembrane] -> CoA [chloroplast] + [GL0301] TG(16:2(7Z,10Z)_18:2(9Z,12Z)_18:3(9Z,12Z,15Z)) [plastoglobuli]
   Genes: PES1 or PES2

183. phytyl ester synthase, EC 2.3.1.-
   [FA0705] CoA 16:1(7Z) [cis-hexadec-7-enoyl-CoA] [chloroplastMembrane] + [GL0201] DG(18:2(9Z,12Z)/16:2(7Z,10Z)), prokaryotic [chloroplastMembrane] -> CoA [chloroplast] + [GL0301] TG(16:1(7Z)_16:2(7Z,10Z)_18:2(9Z,12Z)) [plastoglobuli]
   Genes: PES1 or PES2

184. phytyl ester synthase, EC 2.3.1.-
   [FA0705] CoA 16:2(7Z,10Z) [(7Z,10Z)-Hexadecadienoyl-CoA] [chloroplastMembrane] + [GL0201] DG(18:2(9Z,12Z)/16:2(7Z,10Z)), prokaryotic [chloroplastMembrane] -> CoA [chloroplast] + [GL0301] TG(16:2(7Z,10Z)_16:2(7Z,10Z)_18:2(9Z,12Z)) [plastoglobuli]
   Genes: PES1 or PES2

185. phytyl ester synthase, EC 2.3.1.-
   [FA0705] CoA 16:3(7Z,10Z,13Z) [(7Z,10Z,13Z)-Hexadecatrienoyl-CoA] [chloroplastMembrane] + [GL0201] DG(18:2(9Z,12Z)/16:2(7Z,10Z)), prokaryotic [chloroplastMembrane] -> CoA [chloroplast] + [GL0301] TG(16:2(7Z,10Z)_16:3(7Z,10Z,13Z)_18:2(9Z,12Z)) [plastoglobuli]
   Genes: PES1 or PES2

186. phytyl ester synthase, EC 2.3.1.-
   [FA0706] 18:0-acp [Stearoyl-(acyl-carrier-protein)] [chloroplast] + [GL0201] DG(18:2(9Z,12Z)/16:2(7Z,10Z)), prokaryotic [chloroplastMembrane] -> holo-[acyl-carrier-protein] [chloroplast] + [GL0301] TG(18:2(9Z,12Z)/16:2(7Z,10Z)/18:0) [plastoglobuli]
   Genes: PES1 or PES2

187. galactolipid galactosyltransferase, EC 2.4.1.184
   [GL0501] MGDG(18:3(9Z,12Z,15Z)/18:3(9Z,12Z,15Z)) + [GL0501] MGDG(18:2(9Z,12Z)/16:2(7Z,10Z)), prokaryotic -> [GL0501] DGDG(18:3(9Z,12Z,15Z)/18:3(9Z,12Z,15Z)) + [GL0201] DG(18:2(9Z,12Z)/16:2(7Z,10Z)), prokaryotic  (chloroplastMembrane)
   Genes: SFR2

188. galactolipid galactosyltransferase, EC 2.4.1.184
   [GL0501] MGDG(18:2(9Z,12Z)/16:2(7Z,10Z)), prokaryotic + [GL0501] MGDG(18:3(9Z,12Z,15Z)/16:2(7Z,10Z)), prokaryotic -> [GL0501] DGDG(18:3(9Z,12Z,15Z)/16:2(7Z,10Z)), prokaryotic + [GL0201] DG(18:2(9Z,12Z)/16:2(7Z,10Z)), prokaryotic  (chloroplastMembrane)
   Genes: SFR2

189. galactolipid galactosyltransferase, EC 2.4.1.184
   [GL0501] MGDG(18:2(9Z,12Z)/16:2(7Z,10Z)), prokaryotic + [GL0501] MGDG(18:3(9Z,12Z,15Z)/16:3(7Z,10Z,13Z)), prokaryotic -> [GL0501] DGDG(18:3(9Z,12Z,15Z)/16:3(7Z,10Z,13Z)), prokaryotic + [GL0201] DG(18:2(9Z,12Z)/16:2(7Z,10Z)), prokaryotic  (chloroplastMembrane)
   Genes: SFR2

190. galactolipid galactosyltransferase, EC 2.4.1.184
   [GL0501] MGDG(18:2(9Z,12Z)_18:3(9Z,12Z,15Z)) + [GL0501] MGDG(18:2(9Z,12Z)/16:2(7Z,10Z)), prokaryotic -> [GL0201] DG(18:2(9Z,12Z)_18:3(9Z,12Z,15Z)) + [GL0501] DGDG(18:2(9Z,12Z)/16:2(7Z,10Z)), prokaryotic  (chloroplastMembrane)
   Genes: SFR2

191. galactolipid galactosyltransferase, EC 2.4.1.184
   [GL0501] MGDG(18:3(9Z,12Z,15Z)/18:3(9Z,12Z,15Z)) + [GL0501] MGDG(18:2(9Z,12Z)/16:2(7Z,10Z)), prokaryotic -> [GL0201] DG(18:3(9Z,12Z,15Z)/18:3(9Z,12Z,15Z)) + [GL0501] DGDG(18:2(9Z,12Z)/16:2(7Z,10Z)), prokaryotic  (chloroplastMembrane)
   Genes: SFR2

192. galactolipid galactosyltransferase, EC 2.4.1.184
   [GL0501] MGDG(18:2(9Z,12Z)_18:3(9Z,12Z,15Z)) + [GL0501] MGDG(18:2(9Z,12Z)/16:3(7Z,10Z,13Z)), prokaryotic -> [GL0501] DGDG(18:2(9Z,12Z)_18:3(9Z,12Z,15Z)) + [GL0201] DG(18:2(9Z,12Z)/16:3(7Z,10Z,13Z)), prokaryotic  (chloroplastMembrane)
   Genes: SFR2

193. phytyl ester synthase, EC 2.3.1.-
   [FA0706] 18:1(9Z)-acp [Oleoyl-(acyl-carrier-protein)] [chloroplast] + [GL0201] DG(18:2(9Z,12Z)/16:3(7Z,10Z,13Z)), prokaryotic [chloroplastMembrane] -> holo-[acyl-carrier-protein] [chloroplast] + [GL0301] TG(16:3(7Z,10Z,13Z)_18:1(9Z)_18:2(9Z,12Z)) [plastoglobuli]
   Genes: PES1 or PES2

194. phytyl ester synthase, EC 2.3.1.-
   [FA0705] CoA 18:2(9Z,12Z) [Linoleoyl-CoA] [chloroplastMembrane] + [GL0201] DG(18:2(9Z,12Z)/16:3(7Z,10Z,13Z)), prokaryotic [chloroplastMembrane] -> CoA [chloroplast] + [GL0301] TG(16:3(7Z,10Z,13Z)_18:2(9Z,12Z)_18:2(9Z,12Z)) [plastoglobuli]
   Genes: PES1 or PES2

195. phytyl ester synthase, EC 2.3.1.-
   [FA0706] 16:0-acp [Hexadecanoyl-[acyl-carrier-protein]] [chloroplast] + [GL0201] DG(18:2(9Z,12Z)/16:3(7Z,10Z,13Z)), prokaryotic [chloroplastMembrane] -> holo-[acyl-carrier-protein] [chloroplast] + [GL0301] TG(18:2(9Z,12Z)/16:3(7Z,10Z,13Z)/16:0) [plastoglobuli]
   Genes: PES1 or PES2

196. phytyl ester synthase, EC 2.3.1.-
   [FA0705] CoA 18:3(9Z,12Z,15Z) [Linolenoyl-CoA] [chloroplastMembrane] + [GL0201] DG(18:2(9Z,12Z)/16:3(7Z,10Z,13Z)), prokaryotic [chloroplastMembrane] -> CoA [chloroplast] + [GL0301] TG(16:3(7Z,10Z,13Z)_18:2(9Z,12Z)_18:3(9Z,12Z,15Z)) [plastoglobuli]
   Genes: PES1 or PES2

197. phytyl ester synthase, EC 2.3.1.-
   [FA0705] CoA 16:1(7Z) [cis-hexadec-7-enoyl-CoA] [chloroplastMembrane] + [GL0201] DG(18:2(9Z,12Z)/16:3(7Z,10Z,13Z)), prokaryotic [chloroplastMembrane] -> CoA [chloroplast] + [GL0301] TG(16:1(7Z)_16:3(7Z,10Z,13Z)_18:2(9Z,12Z)) [plastoglobuli]
   Genes: PES1 or PES2

198. phytyl ester synthase, EC 2.3.1.-
   [FA0705] CoA 16:2(7Z,10Z) [(7Z,10Z)-Hexadecadienoyl-CoA] [chloroplastMembrane] + [GL0201] DG(18:2(9Z,12Z)/16:3(7Z,10Z,13Z)), prokaryotic [chloroplastMembrane] -> CoA [chloroplast] + [GL0301] TG(16:2(7Z,10Z)_16:3(7Z,10Z,13Z)_18:2(9Z,12Z)) [plastoglobuli]
   Genes: PES1 or PES2

199. phytyl ester synthase, EC 2.3.1.-
   [FA0705] CoA 16:3(7Z,10Z,13Z) [(7Z,10Z,13Z)-Hexadecatrienoyl-CoA] [chloroplastMembrane] + [GL0201] DG(18:2(9Z,12Z)/16:3(7Z,10Z,13Z)), prokaryotic [chloroplastMembrane] -> CoA [chloroplast] + [GL0301] TG(18:2(9Z,12Z)/16:3(7Z,10Z,13Z)/16:3(7Z,10Z,13Z)) [plastoglobuli]
   Genes: PES1 or PES2

200. phytyl ester synthase, EC 2.3.1.-
   [FA0706] 18:0-acp [Stearoyl-(acyl-carrier-protein)] [chloroplast] + [GL0201] DG(18:2(9Z,12Z)/16:3(7Z,10Z,13Z)), prokaryotic [chloroplastMembrane] -> holo-[acyl-carrier-protein] [chloroplast] + [GL0301] TG(18:2(9Z,12Z)/16:3(7Z,10Z,13Z)/18:0) [plastoglobuli]
   Genes: PES1 or PES2

201. galactolipid galactosyltransferase, EC 2.4.1.184
   [GL0501] MGDG(16:0/16:1(7Z)) + [GL0501] MGDG(18:3(9Z,12Z,15Z)/16:2(7Z,10Z)), prokaryotic -> [GL0201] DG(16:1(7Z)_16:0) + [GL0501] DGDG(18:3(9Z,12Z,15Z)/16:2(7Z,10Z)), prokaryotic  (chloroplastMembrane)
   Genes: SFR2

202. galactolipid galactosyltransferase, EC 2.4.1.184
   [GL0501] MGDG(18:3(9Z,12Z,15Z)/18:3(9Z,12Z,15Z)) + [GL0501] MGDG(18:2(9Z,12Z)/16:3(7Z,10Z,13Z)), prokaryotic -> [GL0501] DGDG(18:3(9Z,12Z,15Z)/18:3(9Z,12Z,15Z)) + [GL0201] DG(18:2(9Z,12Z)/16:3(7Z,10Z,13Z)), prokaryotic  (chloroplastMembrane)
   Genes: SFR2

203. galactolipid galactosyltransferase, EC 2.4.1.184
   [GL0501] MGDG(18:2(9Z,12Z)/16:3(7Z,10Z,13Z)), prokaryotic + [GL0501] MGDG(18:3(9Z,12Z,15Z)/16:2(7Z,10Z)), prokaryotic -> [GL0501] DGDG(18:3(9Z,12Z,15Z)/16:2(7Z,10Z)), prokaryotic + [GL0201] DG(18:2(9Z,12Z)/16:3(7Z,10Z,13Z)), prokaryotic  (chloroplastMembrane)
   Genes: SFR2

204. galactolipid galactosyltransferase, EC 2.4.1.184
   [GL0501] MGDG(18:2(9Z,12Z)/16:3(7Z,10Z,13Z)), prokaryotic + [GL0501] MGDG(18:3(9Z,12Z,15Z)/16:3(7Z,10Z,13Z)), prokaryotic -> [GL0501] DGDG(18:3(9Z,12Z,15Z)/16:3(7Z,10Z,13Z)), prokaryotic + [GL0201] DG(18:2(9Z,12Z)/16:3(7Z,10Z,13Z)), prokaryotic  (chloroplastMembrane)
   Genes: SFR2

205. galactolipid galactosyltransferase, EC 2.4.1.184
   [GL0501] MGDG(18:2(9Z,12Z)_18:3(9Z,12Z,15Z)) + [GL0501] MGDG(18:2(9Z,12Z)/16:3(7Z,10Z,13Z)), prokaryotic -> [GL0201] DG(18:2(9Z,12Z)_18:3(9Z,12Z,15Z)) + [GL0501] DGDG(18:2(9Z,12Z)/16:3(7Z,10Z,13Z)), prokaryotic  (chloroplastMembrane)
   Genes: SFR2

206. galactolipid galactosyltransferase, EC 2.4.1.184
   [GL0501] MGDG(18:3(9Z,12Z,15Z)/18:3(9Z,12Z,15Z)) + [GL0501] MGDG(18:2(9Z,12Z)/16:3(7Z,10Z,13Z)), prokaryotic -> [GL0201] DG(18:3(9Z,12Z,15Z)/18:3(9Z,12Z,15Z)) + [GL0501] DGDG(18:2(9Z,12Z)/16:3(7Z,10Z,13Z)), prokaryotic  (chloroplastMembrane)
   Genes: SFR2

207. galactolipid galactosyltransferase, EC 2.4.1.184
   [GL0501] MGDG(18:2(9Z,12Z)_18:3(9Z,12Z,15Z)) + [GL0501] MGDG(18:3(9Z,12Z,15Z)/16:2(7Z,10Z)), prokaryotic -> [GL0501] DGDG(18:2(9Z,12Z)_18:3(9Z,12Z,15Z)) + [GL0201] DG(18:3(9Z,12Z,15Z)/16:2(7Z,10Z)), prokaryotic  (chloroplastMembrane)
   Genes: SFR2

208. phytyl ester synthase, EC 2.3.1.-
   [FA0706] 18:1(9Z)-acp [Oleoyl-(acyl-carrier-protein)] [chloroplast] + [GL0201] DG(18:3(9Z,12Z,15Z)/16:2(7Z,10Z)), prokaryotic [chloroplastMembrane] -> holo-[acyl-carrier-protein] [chloroplast] + [GL0301] TG(16:2(7Z,10Z)_18:1(9Z)_18:3(9Z,12Z,15Z)) [plastoglobuli]
   Genes: PES1 or PES2

209. phytyl ester synthase, EC 2.3.1.-
   [FA0705] CoA 18:2(9Z,12Z) [Linoleoyl-CoA] [chloroplastMembrane] + [GL0201] DG(18:3(9Z,12Z,15Z)/16:2(7Z,10Z)), prokaryotic [chloroplastMembrane] -> CoA [chloroplast] + [GL0301] TG(16:2(7Z,10Z)_18:2(9Z,12Z)_18:3(9Z,12Z,15Z)) [plastoglobuli]
   Genes: PES1 or PES2

210. phytyl ester synthase, EC 2.3.1.-
   [FA0706] 16:0-acp [Hexadecanoyl-[acyl-carrier-protein]] [chloroplast] + [GL0201] DG(18:3(9Z,12Z,15Z)/16:2(7Z,10Z)), prokaryotic [chloroplastMembrane] -> holo-[acyl-carrier-protein] [chloroplast] + [GL0301] TG(16:0_16:2(7Z,10Z)_18:3(9Z,12Z,15Z)) [plastoglobuli]
   Genes: PES1 or PES2

211. phytyl ester synthase, EC 2.3.1.-
   [FA0705] CoA 18:3(9Z,12Z,15Z) [Linolenoyl-CoA] [chloroplastMembrane] + [GL0201] DG(18:3(9Z,12Z,15Z)/16:2(7Z,10Z)), prokaryotic [chloroplastMembrane] -> CoA [chloroplast] + [GL0301] TG(16:2(7Z,10Z)_18:3(9Z,12Z,15Z)_18:3(9Z,12Z,15Z)) [plastoglobuli]
   Genes: PES1 or PES2

212. phytyl ester synthase, EC 2.3.1.-
   [FA0705] CoA 16:1(7Z) [cis-hexadec-7-enoyl-CoA] [chloroplastMembrane] + [GL0201] DG(18:3(9Z,12Z,15Z)/16:2(7Z,10Z)), prokaryotic [chloroplastMembrane] -> CoA [chloroplast] + [GL0301] TG(16:1(7Z)_16:2(7Z,10Z)_18:3(9Z,12Z,15Z)) [plastoglobuli]
   Genes: PES1 or PES2

213. phytyl ester synthase, EC 2.3.1.-
   [FA0705] CoA 16:2(7Z,10Z) [(7Z,10Z)-Hexadecadienoyl-CoA] [chloroplastMembrane] + [GL0201] DG(18:3(9Z,12Z,15Z)/16:2(7Z,10Z)), prokaryotic [chloroplastMembrane] -> CoA [chloroplast] + [GL0301] TG(16:2(7Z,10Z)_16:2(7Z,10Z)_18:3(9Z,12Z,15Z)) [plastoglobuli]
   Genes: PES1 or PES2

214. phytyl ester synthase, EC 2.3.1.-
   [FA0705] CoA 16:3(7Z,10Z,13Z) [(7Z,10Z,13Z)-Hexadecatrienoyl-CoA] [chloroplastMembrane] + [GL0201] DG(18:3(9Z,12Z,15Z)/16:2(7Z,10Z)), prokaryotic [chloroplastMembrane] -> CoA [chloroplast] + [GL0301] TG(16:2(7Z,10Z)_16:3(7Z,10Z,13Z)_18:3(9Z,12Z,15Z)) [plastoglobuli]
   Genes: PES1 or PES2

215. phytyl ester synthase, EC 2.3.1.-
   [FA0706] 18:0-acp [Stearoyl-(acyl-carrier-protein)] [chloroplast] + [GL0201] DG(18:3(9Z,12Z,15Z)/16:2(7Z,10Z)), prokaryotic [chloroplastMembrane] -> holo-[acyl-carrier-protein] [chloroplast] + [GL0301] TG(18:3(9Z,12Z,15Z)/16:2(7Z,10Z)/18:0) [plastoglobuli]
   Genes: PES1 or PES2

216. galactolipid galactosyltransferase, EC 2.4.1.184
   [GL0501] MGDG(18:3(9Z,12Z,15Z)/18:3(9Z,12Z,15Z)) + [GL0501] MGDG(18:3(9Z,12Z,15Z)/16:2(7Z,10Z)), prokaryotic -> [GL0501] DGDG(18:3(9Z,12Z,15Z)/18:3(9Z,12Z,15Z)) + [GL0201] DG(18:3(9Z,12Z,15Z)/16:2(7Z,10Z)), prokaryotic  (chloroplastMembrane)
   Genes: SFR2

217. galactolipid galactosyltransferase, EC 2.4.1.184
   [GL0501] MGDG(18:3(9Z,12Z,15Z)/16:2(7Z,10Z)), prokaryotic + [GL0501] MGDG(18:3(9Z,12Z,15Z)/16:3(7Z,10Z,13Z)), prokaryotic -> [GL0501] DGDG(18:3(9Z,12Z,15Z)/16:3(7Z,10Z,13Z)), prokaryotic + [GL0201] DG(18:3(9Z,12Z,15Z)/16:2(7Z,10Z)), prokaryotic  (chloroplastMembrane)
   Genes: SFR2

218. galactolipid galactosyltransferase, EC 2.4.1.184
   [GL0501] MGDG(18:2(9Z,12Z)_18:3(9Z,12Z,15Z)) + [GL0501] MGDG(18:3(9Z,12Z,15Z)/16:2(7Z,10Z)), prokaryotic -> [GL0201] DG(18:2(9Z,12Z)_18:3(9Z,12Z,15Z)) + [GL0501] DGDG(18:3(9Z,12Z,15Z)/16:2(7Z,10Z)), prokaryotic  (chloroplastMembrane)
   Genes: SFR2

219. galactolipid galactosyltransferase, EC 2.4.1.184
   [GL0501] MGDG(18:3(9Z,12Z,15Z)/18:3(9Z,12Z,15Z)) + [GL0501] MGDG(18:3(9Z,12Z,15Z)/16:2(7Z,10Z)), prokaryotic -> [GL0201] DG(18:3(9Z,12Z,15Z)/18:3(9Z,12Z,15Z)) + [GL0501] DGDG(18:3(9Z,12Z,15Z)/16:2(7Z,10Z)), prokaryotic  (chloroplastMembrane)
   Genes: SFR2

220. galactolipid galactosyltransferase, EC 2.4.1.184
   [GL0501] MGDG(16:0/16:1(7Z)) + [GL0501] MGDG(18:3(9Z,12Z,15Z)/16:3(7Z,10Z,13Z)), prokaryotic -> [GL0201] DG(16:1(7Z)_16:0) + [GL0501] DGDG(18:3(9Z,12Z,15Z)/16:3(7Z,10Z,13Z)), prokaryotic  (chloroplastMembrane)
   Genes: SFR2

221. galactolipid galactosyltransferase, EC 2.4.1.184
   [GL0501] MGDG(18:2(9Z,12Z)_18:3(9Z,12Z,15Z)) + [GL0501] MGDG(18:3(9Z,12Z,15Z)/16:3(7Z,10Z,13Z)), prokaryotic -> [GL0501] DGDG(18:2(9Z,12Z)_18:3(9Z,12Z,15Z)) + [GL0201] DG(18:3(9Z,12Z,15Z)/16:3(7Z,10Z,13Z)), prokaryotic  (chloroplastMembrane)
   Genes: SFR2

222. phytyl ester synthase, EC 2.3.1.-
   [FA0706] 18:1(9Z)-acp [Oleoyl-(acyl-carrier-protein)] [chloroplast] + [GL0201] DG(18:3(9Z,12Z,15Z)/16:3(7Z,10Z,13Z)), prokaryotic [chloroplastMembrane] -> holo-[acyl-carrier-protein] [chloroplast] + [GL0301] TG(18:3(9Z,12Z,15Z)/16:3(7Z,10Z,13Z)/18:1(9Z)) [plastoglobuli]
   Genes: PES1 or PES2

223. phytyl ester synthase, EC 2.3.1.-
   [FA0705] CoA 18:2(9Z,12Z) [Linoleoyl-CoA] [chloroplastMembrane] + [GL0201] DG(18:3(9Z,12Z,15Z)/16:3(7Z,10Z,13Z)), prokaryotic [chloroplastMembrane] -> CoA [chloroplast] + [GL0301] TG(16:3(7Z,10Z,13Z)_18:2(9Z,12Z)_18:3(9Z,12Z,15Z)) [plastoglobuli]
   Genes: PES1 or PES2

224. phytyl ester synthase, EC 2.3.1.-
   [FA0705] CoA 18:3(9Z,12Z,15Z) [Linolenoyl-CoA] [chloroplastMembrane] + [GL0201] DG(18:3(9Z,12Z,15Z)/16:3(7Z,10Z,13Z)), prokaryotic [chloroplastMembrane] -> CoA [chloroplast] + [GL0301] TG(16:3(7Z,10Z,13Z)_18:3(9Z,12Z,15Z)_18:3(9Z,12Z,15Z)) [plastoglobuli]
   Genes: PES1 or PES2

225. phytyl ester synthase, EC 2.3.1.-
   [FA0706] 16:0-acp [Hexadecanoyl-[acyl-carrier-protein]] [chloroplast] + [GL0201] DG(18:3(9Z,12Z,15Z)/16:3(7Z,10Z,13Z)), prokaryotic [chloroplastMembrane] -> holo-[acyl-carrier-protein] [chloroplast] + [GL0301] TG(16:0_16:3(7Z,10Z,13Z)_18:3(9Z,12Z,15Z)) [plastoglobuli]
   Genes: PES1 or PES2

226. phytyl ester synthase, EC 2.3.1.-
   [FA0705] CoA 16:1(7Z) [cis-hexadec-7-enoyl-CoA] [chloroplastMembrane] + [GL0201] DG(18:3(9Z,12Z,15Z)/16:3(7Z,10Z,13Z)), prokaryotic [chloroplastMembrane] -> CoA [chloroplast] + [GL0301] TG(18:3(9Z,12Z,15Z)/16:3(7Z,10Z,13Z)/16:1(7Z)) [plastoglobuli]
   Genes: PES1 or PES2

227. phytyl ester synthase, EC 2.3.1.-
   [FA0705] CoA 16:2(7Z,10Z) [(7Z,10Z)-Hexadecadienoyl-CoA] [chloroplastMembrane] + [GL0201] DG(18:3(9Z,12Z,15Z)/16:3(7Z,10Z,13Z)), prokaryotic [chloroplastMembrane] -> CoA [chloroplast] + [GL0301] TG(16:2(7Z,10Z)_16:3(7Z,10Z,13Z)_18:3(9Z,12Z,15Z)) [plastoglobuli]
   Genes: PES1 or PES2

228. phytyl ester synthase, EC 2.3.1.-
   [FA0705] CoA 16:3(7Z,10Z,13Z) [(7Z,10Z,13Z)-Hexadecatrienoyl-CoA] [chloroplastMembrane] + [GL0201] DG(18:3(9Z,12Z,15Z)/16:3(7Z,10Z,13Z)), prokaryotic [chloroplastMembrane] -> CoA [chloroplast] + [GL0301] TG(18:3(9Z,12Z,15Z)/16:3(7Z,10Z,13Z)/16:3(7Z,10Z,13Z)) [plastoglobuli]
   Genes: PES1 or PES2

229. phytyl ester synthase, EC 2.3.1.-
   [FA0706] 18:0-acp [Stearoyl-(acyl-carrier-protein)] [chloroplast] + [GL0201] DG(18:3(9Z,12Z,15Z)/16:3(7Z,10Z,13Z)), prokaryotic [chloroplastMembrane] -> holo-[acyl-carrier-protein] [chloroplast] + [GL0301] TG(18:3(9Z,12Z,15Z)/16:3(7Z,10Z,13Z)/18:0) [plastoglobuli]
   Genes: PES1 or PES2

230. galactolipid galactosyltransferase, EC 2.4.1.184
   [GL0501] MGDG(18:3(9Z,12Z,15Z)/18:3(9Z,12Z,15Z)) + [GL0501] MGDG(18:3(9Z,12Z,15Z)/16:3(7Z,10Z,13Z)), prokaryotic -> [GL0501] DGDG(18:3(9Z,12Z,15Z)/18:3(9Z,12Z,15Z)) + [GL0201] DG(18:3(9Z,12Z,15Z)/16:3(7Z,10Z,13Z)), prokaryotic  (chloroplastMembrane)
   Genes: SFR2

231. galactolipid galactosyltransferase, EC 2.4.1.184
   [GL0501] MGDG(18:3(9Z,12Z,15Z)/16:2(7Z,10Z)), prokaryotic + [GL0501] MGDG(18:3(9Z,12Z,15Z)/16:3(7Z,10Z,13Z)), prokaryotic -> [GL0501] DGDG(18:3(9Z,12Z,15Z)/16:2(7Z,10Z)), prokaryotic + [GL0201] DG(18:3(9Z,12Z,15Z)/16:3(7Z,10Z,13Z)), prokaryotic  (chloroplastMembrane)
   Genes: SFR2

232. galactolipid galactosyltransferase, EC 2.4.1.184
   [GL0501] MGDG(18:1(9Z)/18:2(9Z,12Z)) + [GL0501] MGDG(18:3(9Z,12Z,15Z)/16:3(7Z,10Z,13Z)), prokaryotic -> [GL0501] DGDG(18:1(9Z)_18:2(9Z,12Z)) + [GL0201] DG(18:3(9Z,12Z,15Z)/16:3(7Z,10Z,13Z)), prokaryotic  (chloroplastMembrane)
   Genes: SFR2

233. galactolipid galactosyltransferase, EC 2.4.1.184
   [GL0501] MGDG(18:2(9Z,12Z)/18:2(9Z,12Z)) + [GL0501] MGDG(18:3(9Z,12Z,15Z)/16:3(7Z,10Z,13Z)), prokaryotic -> [GL0501] DGDG(18:2(9Z,12Z)/18:2(9Z,12Z)) + [GL0201] DG(18:3(9Z,12Z,15Z)/16:3(7Z,10Z,13Z)), prokaryotic  (chloroplastMembrane)
   Genes: SFR2

234. galactolipid galactosyltransferase, EC 2.4.1.184
   [GL0501] MGDG(18:2(9Z,12Z)_18:3(9Z,12Z,15Z)) + [GL0501] MGDG(18:3(9Z,12Z,15Z)/16:3(7Z,10Z,13Z)), prokaryotic -> [GL0201] DG(18:2(9Z,12Z)_18:3(9Z,12Z,15Z)) + [GL0501] DGDG(18:3(9Z,12Z,15Z)/16:3(7Z,10Z,13Z)), prokaryotic  (chloroplastMembrane)
   Genes: SFR2

235. galactolipid galactosyltransferase, EC 2.4.1.184
   [GL0501] MGDG(18:3(9Z,12Z,15Z)/18:3(9Z,12Z,15Z)) + [GL0501] MGDG(18:3(9Z,12Z,15Z)/16:3(7Z,10Z,13Z)), prokaryotic -> [GL0201] DG(18:3(9Z,12Z,15Z)/18:3(9Z,12Z,15Z)) + [GL0501] DGDG(18:3(9Z,12Z,15Z)/16:3(7Z,10Z,13Z)), prokaryotic  (chloroplastMembrane)
   Genes: SFR2

236. galactolipid galactosyltransferase, EC 2.4.1.184
   [GL0501] MGDG(18:1(9Z)/18:2(9Z,12Z)) + [GL0501] MGDG(18:2(9Z,12Z)_18:3(9Z,12Z,15Z)) -> [GL0201] DG(18:1(9Z)_18:2(9Z,12Z)) + [GL0501] DGDG(18:2(9Z,12Z)_18:3(9Z,12Z,15Z))  (chloroplastMembrane)
   Genes: SFR2

237. phytyl ester synthase, EC 2.3.1.-
   [FA0706] 18:1(9Z)-acp [Oleoyl-(acyl-carrier-protein)] [chloroplast] + [GL0201] DG(18:1(9Z)_18:2(9Z,12Z)) [chloroplastMembrane] -> holo-[acyl-carrier-protein] [chloroplast] + [GL0301] TG(18:1(9Z)/18:2(9Z,12Z)/18:1(9Z)) [plastoglobuli]
   Genes: PES1 or PES2

238. phytyl ester synthase, EC 2.3.1.-
   [FA0705] CoA 18:2(9Z,12Z) [Linoleoyl-CoA] [chloroplastMembrane] + [GL0201] DG(18:1(9Z)_18:2(9Z,12Z)) [chloroplastMembrane] -> CoA [chloroplast] + [GL0301] TG(18:1(9Z)_18:2(9Z,12Z)_18:2(9Z,12Z)) [plastoglobuli]
   Genes: PES1 or PES2

239. phytyl ester synthase, EC 2.3.1.-
   [FA0705] CoA 18:3(9Z,12Z,15Z) [Linolenoyl-CoA] [chloroplastMembrane] + [GL0201] DG(18:1(9Z)_18:2(9Z,12Z)) [chloroplastMembrane] -> CoA [chloroplast] + [GL0301] TG(18:1(9Z)_18:2(9Z,12Z)_18:3(9Z,12Z,15Z)) [plastoglobuli]
   Genes: PES1 or PES2

240. phytyl ester synthase, EC 2.3.1.-
   [FA0706] 16:0-acp [Hexadecanoyl-[acyl-carrier-protein]] [chloroplast] + [GL0201] DG(18:1(9Z)_18:2(9Z,12Z)) [chloroplastMembrane] -> holo-[acyl-carrier-protein] [chloroplast] + [GL0301] TG(16:0_18:1(9Z)_18:2(9Z,12Z)) [plastoglobuli]
   Genes: PES1 or PES2

241. phytyl ester synthase, EC 2.3.1.-
   [FA0705] CoA 16:1(7Z) [cis-hexadec-7-enoyl-CoA] [chloroplastMembrane] + [GL0201] DG(18:1(9Z)_18:2(9Z,12Z)) [chloroplastMembrane] -> CoA [chloroplast] + [GL0301] TG(16:1(7Z)_18:1(9Z)_18:2(9Z,12Z)) [plastoglobuli]
   Genes: PES1 or PES2

242. phytyl ester synthase, EC 2.3.1.-
   [FA0705] CoA 16:2(7Z,10Z) [(7Z,10Z)-Hexadecadienoyl-CoA] [chloroplastMembrane] + [GL0201] DG(18:1(9Z)_18:2(9Z,12Z)) [chloroplastMembrane] -> CoA [chloroplast] + [GL0301] TG(16:2(7Z,10Z)_18:1(9Z)_18:2(9Z,12Z)) [plastoglobuli]
   Genes: PES1 or PES2

243. phytyl ester synthase, EC 2.3.1.-
   [FA0705] CoA 16:3(7Z,10Z,13Z) [(7Z,10Z,13Z)-Hexadecatrienoyl-CoA] [chloroplastMembrane] + [GL0201] DG(18:1(9Z)_18:2(9Z,12Z)) [chloroplastMembrane] -> CoA [chloroplast] + [GL0301] TG(16:3(7Z,10Z,13Z)_18:1(9Z)_18:2(9Z,12Z)) [plastoglobuli]
   Genes: PES1 or PES2

244. phytyl ester synthase, EC 2.3.1.-
   [FA0706] 18:0-acp [Stearoyl-(acyl-carrier-protein)] [chloroplast] + [GL0201] DG(18:1(9Z)_18:2(9Z,12Z)) [chloroplastMembrane] -> holo-[acyl-carrier-protein] [chloroplast] + [GL0301] TG(18:1(9Z)/18:2(9Z,12Z)/18:0) [plastoglobuli]
   Genes: PES1 or PES2

245. galactolipid galactosyltransferase, EC 2.4.1.184
   [GL0501] MGDG(18:1(9Z)/18:2(9Z,12Z)) + [GL0501] MGDG(18:3(9Z,12Z,15Z)/18:3(9Z,12Z,15Z)) -> [GL0201] DG(18:1(9Z)_18:2(9Z,12Z)) + [GL0501] DGDG(18:3(9Z,12Z,15Z)/18:3(9Z,12Z,15Z))  (chloroplastMembrane)
   Genes: SFR2

246. galactolipid galactosyltransferase, EC 2.4.1.184
   [GL0501] MGDG(18:1(9Z)/18:2(9Z,12Z)) + [GL0501] MGDG(18:3(9Z,12Z,15Z)/16:2(7Z,10Z)), prokaryotic -> [GL0201] DG(18:1(9Z)_18:2(9Z,12Z)) + [GL0501] DGDG(18:3(9Z,12Z,15Z)/16:2(7Z,10Z)), prokaryotic  (chloroplastMembrane)
   Genes: SFR2

247. galactolipid galactosyltransferase, EC 2.4.1.184
   [GL0501] MGDG(16:1(7Z)/16:1(7Z)) + [GL0501] MGDG(18:2(9Z,12Z)_18:3(9Z,12Z,15Z)) -> [GL0201] DG(16:1(7Z)/16:1(7Z)) + [GL0501] DGDG(18:2(9Z,12Z)_18:3(9Z,12Z,15Z))  (chloroplastMembrane)
   Genes: SFR2

248. galactolipid galactosyltransferase, EC 2.4.1.184
   [GL0501] MGDG(18:1(9Z)/18:2(9Z,12Z)) + [GL0501] MGDG(18:3(9Z,12Z,15Z)/16:3(7Z,10Z,13Z)), prokaryotic -> [GL0201] DG(18:1(9Z)_18:2(9Z,12Z)) + [GL0501] DGDG(18:3(9Z,12Z,15Z)/16:3(7Z,10Z,13Z)), prokaryotic  (chloroplastMembrane)
   Genes: SFR2

249. galactolipid galactosyltransferase, EC 2.4.1.184
   [GL0501] MGDG(18:1(9Z)/18:2(9Z,12Z)) + [GL0501] MGDG(18:2(9Z,12Z)_18:3(9Z,12Z,15Z)) -> [GL0201] DG(18:2(9Z,12Z)_18:3(9Z,12Z,15Z)) + [GL0501] DGDG(18:1(9Z)_18:2(9Z,12Z))  (chloroplastMembrane)
   Genes: SFR2

250. galactolipid galactosyltransferase, EC 2.4.1.184
   [GL0501] MGDG(18:1(9Z)/18:2(9Z,12Z)) + [GL0501] MGDG(18:3(9Z,12Z,15Z)/18:3(9Z,12Z,15Z)) -> [GL0201] DG(18:3(9Z,12Z,15Z)/18:3(9Z,12Z,15Z)) + [GL0501] DGDG(18:1(9Z)_18:2(9Z,12Z))  (chloroplastMembrane)
   Genes: SFR2

251. galactolipid galactosyltransferase, EC 2.4.1.184
   [GL0501] MGDG(18:2(9Z,12Z)/18:2(9Z,12Z)) + [GL0501] MGDG(18:2(9Z,12Z)_18:3(9Z,12Z,15Z)) -> [GL0201] DG(18:2(9Z,12Z)/18:2(9Z,12Z)) + [GL0501] DGDG(18:2(9Z,12Z)_18:3(9Z,12Z,15Z))  (chloroplastMembrane)
   Genes: SFR2

252. phytyl ester synthase, EC 2.3.1.-
   [FA0706] 18:1(9Z)-acp [Oleoyl-(acyl-carrier-protein)] [chloroplast] + [GL0201] DG(18:2(9Z,12Z)/18:2(9Z,12Z)) [chloroplastMembrane] -> holo-[acyl-carrier-protein] [chloroplast] + [GL0301] TG(18:1(9Z)_18:2(9Z,12Z)_18:2(9Z,12Z)) [plastoglobuli]
   Genes: PES1 or PES2

253. phytyl ester synthase, EC 2.3.1.-
   [FA0705] CoA 18:2(9Z,12Z) [Linoleoyl-CoA] [chloroplastMembrane] + [GL0201] DG(18:2(9Z,12Z)/18:2(9Z,12Z)) [chloroplastMembrane] -> CoA [chloroplast] + [GL0301] TG(18:2(9Z,12Z)/18:2(9Z,12Z)/18:2(9Z,12Z)) [plastoglobuli]
   Genes: PES1 or PES2

254. phytyl ester synthase, EC 2.3.1.-
   [FA0705] CoA 18:3(9Z,12Z,15Z) [Linolenoyl-CoA] [chloroplastMembrane] + [GL0201] DG(18:2(9Z,12Z)/18:2(9Z,12Z)) [chloroplastMembrane] -> CoA [chloroplast] + [GL0301] TG(18:2(9Z,12Z)_18:2(9Z,12Z)_18:3(9Z,12Z,15Z)) [plastoglobuli]
   Genes: PES1 or PES2

255. phytyl ester synthase, EC 2.3.1.-
   [FA0706] 16:0-acp [Hexadecanoyl-[acyl-carrier-protein]] [chloroplast] + [GL0201] DG(18:2(9Z,12Z)/18:2(9Z,12Z)) [chloroplastMembrane] -> holo-[acyl-carrier-protein] [chloroplast] + [GL0301] TG(18:2(9Z,12Z)/18:2(9Z,12Z)/16:0) [plastoglobuli]
   Genes: PES1 or PES2

256. phytyl ester synthase, EC 2.3.1.-
   [FA0705] CoA 16:1(7Z) [cis-hexadec-7-enoyl-CoA] [chloroplastMembrane] + [GL0201] DG(18:2(9Z,12Z)/18:2(9Z,12Z)) [chloroplastMembrane] -> CoA [chloroplast] + [GL0301] TG(16:1(7Z)_18:2(9Z,12Z)_18:2(9Z,12Z)) [plastoglobuli]
   Genes: PES1 or PES2

257. phytyl ester synthase, EC 2.3.1.-
   [FA0705] CoA 16:2(7Z,10Z) [(7Z,10Z)-Hexadecadienoyl-CoA] [chloroplastMembrane] + [GL0201] DG(18:2(9Z,12Z)/18:2(9Z,12Z)) [chloroplastMembrane] -> CoA [chloroplast] + [GL0301] TG(16:2(7Z,10Z)_18:2(9Z,12Z)_18:2(9Z,12Z)) [plastoglobuli]
   Genes: PES1 or PES2

258. phytyl ester synthase, EC 2.3.1.-
   [FA0705] CoA 16:3(7Z,10Z,13Z) [(7Z,10Z,13Z)-Hexadecatrienoyl-CoA] [chloroplastMembrane] + [GL0201] DG(18:2(9Z,12Z)/18:2(9Z,12Z)) [chloroplastMembrane] -> CoA [chloroplast] + [GL0301] TG(16:3(7Z,10Z,13Z)_18:2(9Z,12Z)_18:2(9Z,12Z)) [plastoglobuli]
   Genes: PES1 or PES2

259. phytyl ester synthase, EC 2.3.1.-
   [FA0706] 18:0-acp [Stearoyl-(acyl-carrier-protein)] [chloroplast] + [GL0201] DG(18:2(9Z,12Z)/18:2(9Z,12Z)) [chloroplastMembrane] -> holo-[acyl-carrier-protein] [chloroplast] + [GL0301] TG(18:2(9Z,12Z)/18:2(9Z,12Z)/18:0) [plastoglobuli]
   Genes: PES1 or PES2

260. galactolipid galactosyltransferase, EC 2.4.1.184
   [GL0501] MGDG(18:2(9Z,12Z)/18:2(9Z,12Z)) + [GL0501] MGDG(18:3(9Z,12Z,15Z)/18:3(9Z,12Z,15Z)) -> [GL0201] DG(18:2(9Z,12Z)/18:2(9Z,12Z)) + [GL0501] DGDG(18:3(9Z,12Z,15Z)/18:3(9Z,12Z,15Z))  (chloroplastMembrane)
   Genes: SFR2

261. galactolipid galactosyltransferase, EC 2.4.1.184
   [GL0501] MGDG(18:2(9Z,12Z)/18:2(9Z,12Z)) + [GL0501] MGDG(18:3(9Z,12Z,15Z)/16:2(7Z,10Z)), prokaryotic -> [GL0201] DG(18:2(9Z,12Z)/18:2(9Z,12Z)) + [GL0501] DGDG(18:3(9Z,12Z,15Z)/16:2(7Z,10Z)), prokaryotic  (chloroplastMembrane)
   Genes: SFR2

262. galactolipid galactosyltransferase, EC 2.4.1.184
   [GL0501] MGDG(18:2(9Z,12Z)/18:2(9Z,12Z)) + [GL0501] MGDG(18:3(9Z,12Z,15Z)/16:3(7Z,10Z,13Z)), prokaryotic -> [GL0201] DG(18:2(9Z,12Z)/18:2(9Z,12Z)) + [GL0501] DGDG(18:3(9Z,12Z,15Z)/16:3(7Z,10Z,13Z)), prokaryotic  (chloroplastMembrane)
   Genes: SFR2

263. galactolipid galactosyltransferase, EC 2.4.1.184
   [GL0501] MGDG(18:2(9Z,12Z)/18:2(9Z,12Z)) + [GL0501] MGDG(18:2(9Z,12Z)_18:3(9Z,12Z,15Z)) -> [GL0201] DG(18:2(9Z,12Z)_18:3(9Z,12Z,15Z)) + [GL0501] DGDG(18:2(9Z,12Z)/18:2(9Z,12Z))  (chloroplastMembrane)
   Genes: SFR2

264. galactolipid galactosyltransferase, EC 2.4.1.184
   [GL0501] MGDG(18:2(9Z,12Z)/18:2(9Z,12Z)) + [GL0501] MGDG(18:3(9Z,12Z,15Z)/18:3(9Z,12Z,15Z)) -> [GL0201] DG(18:3(9Z,12Z,15Z)/18:3(9Z,12Z,15Z)) + [GL0501] DGDG(18:2(9Z,12Z)/18:2(9Z,12Z))  (chloroplastMembrane)
   Genes: SFR2